1252 (emmaatlls/git_repository_emma): Nitrogen metabolism
Organism: an organism or community that the file does not name
10 reactions and 10 genes.
The model file names no subsystems; reactions are grouped by the subsystem or pathway that their identifiers have in BiGG, VMH, KEGG or MetaCyc, so a group may be only a fragment of its pathway.

- Agmatine + H2O → N-Carbamoylputrescine + Ammonium in the cytosol. Agmatine deaminase (EC 3.5.3.12), encoded by JKJOLH_01709. Rhea 18037, 18038; KEGG R01416; MetaNetX MNXR95529.
- N-Carbamoylputrescine + 2 H2O + H+ → Bicarbonate + Ammonium + Putrescine in the cytosol. N-carbamoylputrescine amidohydrolase, encoded by JKJOLH_00044. MetaNetX MNXR96483.
- Allantoin + H2O → Allantoate + H+ in the cytosol. Allantoinase (EC 3.5.2.5), encoded by JKJOLH_02416 or JKJOLH_02551. Rhea 30819, 30820; MetaNetX MNXR95769.
- Anthranilate + Nicotinamide adenine dinucleotide - reduced + O2 + 2 H+ → Catechol + CO2 + Nicotinamide adenine dinucleotide + Ammonia in the cytosol. ANDO1, encoded by JKJOLH_02160.
- Anthranilate + Nicotinamide adenine dinucleotide phosphate - reduced + O2 + 2 H+ → Catechol + CO2 + Nicotinamide adenine dinucleotide phosphate + Ammonia in the cytosol. ANDO2, encoded by JKJOLH_02160.
- 2-Oxoglutarate + 2 Reduced ferredoxin + L-Glutamine + 2 H+ → 2 Oxidized ferredoxin + 2 L-Glutamate in the cytosol. L-glutamate ferredoxin oxidoreductase (EC 1.4.7.1), encoded by JKJOLH_01635. KEGG R00021; MetaNetX MNXR100245.
- CO2 + H2O ⇌ Carbonic acid in the cytosol. Carboxylic acid dissociation, encoded by JKJOLH_03621 or JKJOLH_03622. MetaNetX MNXR138493.
- H+ + Nicotinamide adenine dinucleotide - reduced + Nitrate → H2O + Nicotinamide adenine dinucleotide + Nitrite in the cytosol. Nitrate reductase (NADH) (EC 1.7.1.1, 1.7.1.2), encoded by JKJOLH_02058. Rhea 17913, 17914; KEGG R00794; MetaNetX MNXR101964.
- 5 H+ + 3 Nicotinamide adenine dinucleotide phosphate - reduced + Nitrite → 2 H2O + 3 Nicotinamide adenine dinucleotide phosphate + Ammonium in the cytosol. Nitrite Reductase (NADPH) (EC 1.7.1.4), encoded by JKJOLH_01348. Rhea 24632, 24633; KEGG R00789; MetaNetX MNXR102063.
- H2O + 2 H+ + (-)-Ureidoglycolate → CO2 + Glyoxylate + 2 Ammonium in the cytosol. Ureidoglycolate hydrolase (EC 3.5.1.116, 3.5.3.19), no gene assigned. Rhea 19809, 19810; KEGG R00469; MetaNetX MNXR105091.

Genes: JKJOLH_01709, JKJOLH_02416, JKJOLH_02551, JKJOLH_02160, JKJOLH_00044, JKJOLH_01635, JKJOLH_03621, JKJOLH_03622, JKJOLH_02058, JKJOLH_01348